Carbohydrates and related molecules in Merdibacter massiliensis Marseille P3254
Subsystem of EMBL GEMs Merdibacter massiliensis Marseille P3254, a genome-scale metabolic model of Merdibacter massiliensis Marseille P3254. It holds 7 reactions and 4 genes.
The model file names no subsystems; reactions are grouped by the subsystem or pathway that their identifiers have in BiGG, VMH, KEGG or MetaCyc, so a group may be only a fragment of its pathway.

- H2O + Cellobiose -> 2 D-Glucose in the extracellular space. Beta glucosidase  cellobiose (EC 3.2.1.21, 3.2.1.74), encoded by WP_075876497.1.
- H2O + Alpha Methyl D glucoside -> D-Glucose + Methanol in the extracellular space. Beta glucosidase  methyl alpha D glucoside (EC 3.2.1.21), encoded by WP_075876497.1.
- H2O + Beta Methylglucoside -> D-Glucose + Methanol in the extracellular space. Beta glucosidase (EC 3.2.1.21), encoded by WP_075876497.1.
- 2 Glyoxylate + H+ -> CO2 + 2 Hydroxy 3 oxopropanoate in the cytosol. Glyoxalate carboligase (EC 4.1.1.47), no gene assigned.
- (R)-Glycerate + NAD+ <-> H+ + NADH + 2 Hydroxy 3 oxopropanoate in the cytosol. 2 hydroxy 3 oxopropionate reductase  NAD (EC 1.1.1, 1.1.1.60), encoded by WP_075877856.1.
- 2-Methylcitrate <-> Methylisocitrate in the cytosol. Methyl cis aconitase, no gene assigned.
- H2O + Salicin 6-phosphate -> D-Glucose 6-phosphate + 2 Hydroxymethyl phenol in the cytosol. Salicin 6 phosphate glucohydrolase (EC 3.2.1.86), encoded by WP_075876376.1 or WP_075878326.1.